One subsystem of 1120943.3 (emmamglass/ProbioticsAndWomensHealth), a genome-scale metabolic model of Actinomyces gerencseriae DSM 6844: 20 reactions and 25 genes.
The model file names no subsystems; reactions are grouped by the subsystem or pathway that their identifiers have in BiGG, VMH, KEGG or MetaCyc, so a group may be only a fragment of its pathway.
The model names genes by KEGG entries, such as actp:B6G06_08035. These are probably homologs, not this organism's own genes.

- S-Adenosyl-L-methionine + 2-Polyprenyl-6-methoxy-1,4-benzoquinone <=> 2-Polyprenyl-3-methyl-6-methoxy-1,4-benzoquinone + S-Adenosyl-homocysteine + H+ in the cytosol. R08774 (EC 2.1.1.201), encoded by actp:B6G06_08035 or thef:E1B22_09945 or mac:MA_1319 or djj:COP05_06350.
- 2dmmq7 + S-Adenosyl-L-methionine <=> mql7 + S-Adenosyl-homocysteine + H+ in the cytosol. S-Adenosyl-L-Methione:Demethylmenaquinone Methyltransferase (EC 2.1.1.163), encoded by actp:B6G06_08035 or thef:E1B22_09945 or mac:MA_1319 or djj:COP05_06350.
- Demethylmenaquinol + S-Adenosyl-L-methionine <=> Menaquinol + S-Adenosyl-homocysteine + H+ in the cytosol. S-adenosyl-L-methione:demethylmenaquinol methyltransferase (EC 2.1.1.163), encoded by actp:B6G06_08035 or thef:E1B22_09945 or mac:MA_1319 or djj:COP05_06350.
- 2-Octaprenyl-3-methyl-5-hydroxy-6-methoxy-1,4-benzoquinone + S-Adenosyl-L-methionine <=> Ubiquinone-8 + S-Adenosyl-homocysteine + 3 H+ in the cytosol. R05614 (EC 2.1.1.64), encoded by chn:A605_06570 or lmir:NCTC12852_01215 or lyj:FKV23_10240.
- 2-Octaprenyl-6-hydroxyphenol + S-Adenosyl-L-methionine <=> 2-Octaprenyl-6-methoxyphenol + S-Adenosyl-homocysteine + H+ in the cytosol. S-Adenosyl-L-Methionine:3-(All-Trans-Octaprenyl)Benzene-1,2-Diol 2-O-Methyltransferase (EC 2.1.1.222), encoded by chn:A605_06570 or lmir:NCTC12852_01215 or lyj:FKV23_10240.
- 3-Polyprenylcatechol + S-Adenosyl-L-methionine <=> 2-Polyprenyl-6-methoxyphenol + S-Adenosyl-homocysteine + H+ in the cytosol. S-Adenosyl-L-Methionine:3-Polyprenylcatechol 1-O-Methyltransferase; (EC 2.1.1.-, 2.1.1.222), encoded by chn:A605_06570 or lmir:NCTC12852_01215 or lyj:FKV23_10240.
- 2-Polyprenyl-3-methyl-5-hydroxy-6-methoxy-1,4-benzoquinone + S-Adenosyl-L-methionine <=> S-Adenosyl-homocysteine + Q in the cytosol. R08781 (EC 2.1.1.114, 2.1.1.64), encoded by chn:A605_06570 or lmir:NCTC12852_01215 or lyj:FKV23_10240.
- NADH + H+ + mql7 <=> NAD + Menaquinol in the cytosol. Nadh:Menaquinone Oxidoreductase (EC 1.6.5.2), encoded by air:NCTC12972_01605 or orn:DV701_12715 or mip:AXH82_10435 or acto:C3V41_03595 or rer:RER_56960 or dat:HRM2_16600.
- 2-Octaprenyl-6-methoxy-1,4-benzoquinone + S-Adenosyl-L-methionine => 2-Octaprenyl-3-methyl-6-methoxy-1,4-benzoquinone + S-Adenosyl-homocysteine + H+ in the cytosol. rxn03397_c (EC 2.1.1.201), encoded by actp:B6G06_08035 or thef:E1B22_09945 or mac:MA_1319 or djj:COP05_06350.
- L-Tyrosine + 2-Oxoglutarate <=> p-hydroxyphenylpyruvate + L-Glutamate in the cytosol. Tyrosine Transaminase (EC 2.6.1.1, 2.6.1.5, 2.6.1.57), encoded by air:NCTC12972_01503 or actz:CWT12_00480 or cyb:CYB_1878 or acq:AM609_04060.
- delta-Tocopherol + S-Adenosyl-L-methionine => beta-Tocopherol + S-Adenosyl-homocysteine + H+ in the cytosol. RXN-2562 (EC 2.1.1.95), encoded by moc:BB934_00915.
- gamma-Tocopherol + S-Adenosyl-L-methionine => Vitamin E + S-Adenosyl-homocysteine + H+ in the cytosol. S-adenosyl-L-methionine:gamma-tocopherol 5-O-methyltransferase (EC 2.1.1.95), encoded by moc:BB934_00915.
- SHCHC => Succinylbenzoate + H2O in the cytosol. (1R,6R)-6-hydroxy-2-succinylcyclohexa-2,4-diene-1-carboxylate hydrolyase (2-succinylbenzoate-forming) (EC 4.2.1.113), encoded by ahw:NCTC11636_02289.
- Succinylbenzoate + ATP + CoA => Succinylbenzoyl-CoA + PPi + AMP + H+ in the cytosol. O-Succinylbenzoate:CoA ligase (AMP-forming) (EC 6.2.1.26), encoded by actp:B6G06_08100.
- Succinylbenzoyl-CoA + H+ <=> 1,4-Dihydroxy-2-naphthoyl-CoA + H2O in the cytosol. Naphthoate Synthase (EC 4.1.3.36), encoded by avc:NCTC10951_01633.
- H2O + 1,4-Dihydroxy-2-naphthoyl-CoA => CoA + H+ + 1-4-Dihydroxy-2-naphthoate in the cytosol. 1,4-dihydroxy-2-naphthoyl-CoA hydrolase (EC 3.1.2.28), encoded by ahw:NCTC11636_00447.
- 1-4-Dihydroxy-2-naphthoate + Phytyl diphosphate => Demethylphylloquinone + CO2 + PPi + 2 H+ in the cytosol. rxn04673 (EC 2.5.1.-), encoded by acq:AM609_10625.
- Demethylphylloquinone + S-Adenosyl-L-methionine => Vitamin K1 + S-Adenosyl-homocysteine + H+ in the cytosol. rxn04674 (EC 2.1.1.163), encoded by actp:B6G06_08035 or thef:E1B22_09945 or mac:MA_1319 or djj:COP05_06350.
- Chorismate <=> Isochorismate in the cytosol. Menf (EC 5.4.4.2, 5.4.99.6), encoded by mass:CR152_29040.
- Isochorismate + 2-Oxoglutarate + H+ => 2-Succinyl-5-enolpyruvyl-6-hydroxy-3-cyclohexene-1-carboxylate + CO2 in the cytosol. Sephchc Synthase (EC 2.2.1.9), encoded by actz:CWT12_03130.

Subsystem: Ubiquinone and other terpenoid-quinone biosynthesis